Polyketide sugar unit biosynthesis - Synechococcus sp. PCC 6312
KEGG pathway syne00523
Organism: Synechococcus sp. PCC 6312 (Prokaryotes > Bacteria > Cyanobacteriota > Synechococcus)
The steps and any description are KEGG's general ones. This genome's genes are matched to them by orthology.
Class: Metabolism > Metabolism of terpenoids and polyketides

dTDP-L-Rha biosynthesis, Glc-1P => dTDP-L-Rha (module M00793, complete in this genome)
(1) D-Glucose 1-phosphate => dTDP-glucose. dTTP + D-Glucose 1-phosphate <=> Diphosphate + dTDP-glucose (R02328, EC 2.7.7.24). Catalysed by glucose-1-phosphate thymidylyltransferase: Syn6312_0512.
(2) dTDP-glucose => dTDP-4-oxo-6-deoxy-D-glucose. dTDP-glucose <=> dTDP-4-oxo-6-deoxy-D-glucose + H2O (R06513, EC 4.2.1.46). Catalysed by dTDP-glucose 4,6-dehydratase: Syn6312_0511.
(3) dTDP-4-oxo-6-deoxy-D-glucose <=> dTDP-4-dehydro-beta-L-rhamnose (R06514, EC 5.1.3.13). Catalysed by dTDP-4-dehydrorhamnose 3,5-epimerase: Syn6312_0513.
(4) dTDP-4-dehydro-beta-L-rhamnose => dTDP-L-rhamnose. dTDP-L-rhamnose + NADP+ <=> dTDP-4-dehydro-beta-L-rhamnose + NADPH + H+ (R02777, EC 1.1.1.133). Catalysed by dTDP-4-dehydrorhamnose reductase: Syn6312_0514.

Compounds on the reference map, across all species
D-Glucose 1-phosphate; dTDP-4-dehydro-beta-L-rhamnose; dTDP-glucose; dTDP-6-deoxy-beta-L-talose; dTDP-L-rhamnose; dTDP-4-amino-4,6-dideoxy-D-glucose; dTDP-D-glucuronate; dTDP-3,4-dioxo-2,6-dideoxy-D-glucose; dTDP-D-fucose; dTDP-4-dimethylamino-4,6-dideoxy-5-C-methyl-D-allose; dTDP-4-oxo-5-C-methyl-L-rhamnose; dTDP-4-amino-4,6-dideoxy-5-C-methyl-D-allose; dTDP-4-oxo-6-deoxy-D-glucose; dTDP-3-oxo-6-deoxy-D-glucose; dTDP-3-oxo-4,6-dideoxy-D-glucose; dTDP-3-amino-3,4,6-trideoxy-D-glucose; dTDP-D-desosamine; dTDP-6-deoxy-D-allose; dTDP-3-methyl-4-oxo-2,6-dideoxy-L-allose; dTDP-L-mycarose; Maltol; dTDP-L-megosamine; dTDP-L-olivose; dTDP-L-oleandrose; dTDP-4-oxo-2,6-dideoxy-D-glucose; dTDP-3-amino-3,6-dideoxy-D-glucose; dTDP-4-oxo-6-deoxy-D-allose; dTDP-4-oxo-2,6-dideoxy-L-mannose; dTDP-4-oxo-2,6-dideoxy-D-allose; dTDP-D-mycaminose; dTDP-3-amino-2,3,6-trideoxy-4-keto-D-glucose; dTDP-5-dimethyl-L-lyxose; dTDP-3-oxo-2,6-dideoxy-D-glucose; dTDP-2,6-dideoxy-D-kanosamine; dTDP-D-angolosamine; dTDP-4-oxo-2,3,6-trideoxy-D-glucose; dTDP-4-amino-2,3,4,6-tetradeoxy-D-glucose; dTDP-D-forosamine; dTDP-3-methyl-4-oxo-2,6-dideoxy-D-glucose; dTDP-3-amino-3,6-dideoxy-alpha-D-galactopyranose; dTDP-3-dimethylamino-3,6-dideoxy-alpha-D-galactopyranose; dTDP-3-dehydro-6-deoxy-alpha-D-galactopyranose; dTDP-3-acetamido-3,6-dideoxy-alpha-D-galactopyranose; dTDP-alpha-D-fucofuranose; dTDP-3-O-methyl-4-oxo-2,6-dideoxy-L-mannose; dTDP-3-N,N-dimethylamino-2,3,6-trideoxy-4-keto-D-glucose; dTDP-3-N,N-dimethylamino-4-oxo-2,3,6-trideoxy-L-allose; dTDP-4-hydroxyamino-4,6-dideoxy-alpha-D-glucose; dTDP-4-deoxy-4-thio-alpha-D-digitoxose; dTDP-3-O-methyl-beta-L-rhamnose; dTDP-4-oxo-alpha-D-xylose; dTDP-4-oxo-2-deoxy-alpha-D-pentos-2-ene; dTDP-4-oxo-2-deoxy-beta-L-xylose; dTDP-4-amino-2,4-dideoxy-beta-L-xylose; dTDP-4-methylamino-2,4-dideoxy-beta-L-xylose; dTDP-4-ethylamino-3-O-methyl-2,4-dideoxy-L-threo-pentopyranose; dTDP-3-methyl-4-oxo-alpha-D-ribopyranose; dTDP-madurosamine

Modules complete in this genome
dTDP-L-Rha biosynthesis, Glc-1P => dTDP-L-Rha (M00793)

Related pathways
Novobiocin biosynthesis; Amino sugar and nucleotide sugar metabolism; Streptomycin biosynthesis
